Cysteine and methionine metabolism in Methanosaeta concilii (strain ATCC 5969 / DSM 3671 / JCM 10134 / NBRC 103675 / OCM 69 / GP-6)
Subsystem of Path2Models BMID000000140970, a genome-scale metabolic model of Methanosaeta concilii (strain ATCC 5969 / DSM 3671 / JCM 10134 / NBRC 103675 / OCM 69 / GP-6). It holds 17 reactions and 22 genes.
The model assigns no subsystems; reactions are grouped by the KEGG pathway of their KEGG reaction, so a group may be only a fragment of its pathway. Arrows are two-way because the pipeline did not curate directions.

1. ATP:L-aspartate 4-phosphotransferase, EC 2.7.2.4
   ATP + L-aspartate(1-) <=> 4-phosphonato-L-aspartic acid(2-) + ADP  (intracellular)
   Genes: MCON_RS07085 or MetaCyc_GHHN_1391_MONOMER
   KEGG R00480

2. L-Aspartate-4-semialdehyde:NADP+ oxidoreductase (phosphorylating), EC 1.2.1.11
   H(+) + 4-phosphonato-L-aspartic acid(2-) + NADPH <=> L-aspartate 4-semialdehyde + NADP(+) + phosphate  (intracellular)
   Genes: asd or MetaCyc_GHHN_1033_MONOMER
   KEGG R02291

3. L-Homoserine:NAD+ oxidoreductase, EC 1.1.1.3
   H(+) + NADH(2-) + L-aspartate 4-semialdehyde <=> L-homoserine zwitterion + NAD(+)  (intracellular)
   Genes: MCON_RS03435
   KEGG R01773

4. L-homoserine:NADP+ oxidoreductase, EC 1.1.1.3
   H(+) + L-aspartate 4-semialdehyde + NADPH <=> L-homoserine zwitterion + NADP(+)  (intracellular)
   Genes: MCON_RS03435 or MetaCyc_GHHN_685_MONOMER
   KEGG R01775

5. 5-Methylthio-5-deoxy-D-ribose-1-phosphate ketol-isomerase, EC 5.3.1.23
   S-methyl-5-thio-alpha-D-ribose 1-phosphate(2-) <=> S-methyl-5-thio-D-ribulose 1-phosphate(2-)  (intracellular)
   Genes: MCON_RS14595 or MetaCyc_GHHN_2847_MONOMER
   KEGG R04420

6. S-methyl-5'-thioadenosine:phosphate S-methyl-5-thio-alpha-D-ribosyl-transferase, EC 2.4.2.28
   adenine + S-methyl-5-thio-alpha-D-ribose 1-phosphate(2-) <=> 5'-S-methyl-5'-thioadenosine + phosphate  (intracellular)
   Genes: MCON_RS14590
   KEGG R01402

7. S-Adenosyl-L-homocysteine hydrolase, EC 3.3.1.1
   S-adenosyl-L-homocysteine + H2O <=> homocysteine zwitterion + adenosine  (intracellular)
   Genes: ahcY or MetaCyc_GHHN_2417_MONOMER
   KEGG R00192

8. 5-Methyltetrahydropteroyltri-L-glutamate:L-homocysteine S-methyltransferase, EC 2.1.1.14
   homocysteine zwitterion + 5-methyltetrahydropteroyltri-L-glutamate(4-) <=> tetrahydropteroyltri-L-glutamate(4-) + L-methionine zwitterion  (intracellular)
   Genes: MCON_RS00705
   KEGG R04405

9. ATP:L-methionine S-adenosyltransferase, EC 2.5.1.6
   H2O + ATP + L-methionine zwitterion <=> diphosphate(3-) + S-adenosyl-L-methionine + phosphate  (intracellular)
   Genes: MCON_RS12000 or MetaCyc_GHHN_2339_MONOMER
   KEGG R00177

10. S-Adenosyl-L-methionine:L-homocysteine S-methyltransferase, EC 2.1.1.-, 2.1.1.10
   H(+) + S-adenosyl-L-homocysteine + L-methionine zwitterion <=> homocysteine zwitterion + S-adenosyl-L-methionine  (intracellular)
   Genes: MCON_RS00705
   KEGG R00650

11. S-Adenosyl-L-methionine:DNA (cytosine-5-)-methyltransferase, EC 2.1.1.37
   H(+) + a DNA 5-methylcytosine + S-adenosyl-L-homocysteine <=> DNA-Cytosines + S-adenosyl-L-methionine  (intracellular)
   Genes: MetaCyc_GHHN_1731_MONOMER
   KEGG R04858

12. 5-Methyltetrahydrofolate:L-homocysteine S-methyltransferase, EC 2.1.1.13, 2.1.1.14
   L-methionine zwitterion + (6S)-5,6,7,8-tetrahydrofolate <=> homocysteine zwitterion + 5-methyltetrahydrofolate(2-)  (intracellular)
   Genes: MCON_RS00705
   KEGG R00946

13. Trimethylaminoacetate:L-homosysteine S-methyltransferase, EC 2.1.1.5
   homocysteine zwitterion + betaine <=> N,N-dimethylglycine zwitterion + L-methionine zwitterion  (intracellular)
   Genes: MCON_RS00705
   KEGG R02821

14. L-cysteate:2-oxoglutarate aminotransferase, EC 2.6.1.1
   2-oxoglutarate + L-cysteate(1-) <=> 3-sulfonatopyruvate(2-) + L-glutamate  (intracellular)
   Genes: MCON_RS09795 or MCON_RS11790 or MCON_RS13175 or MetaCyc_GHHN_1914_MONOMER or MetaCyc_GHHN_2299_MONOMER or MetaCyc_GHHN_2557_MONOMER or MetaCyc_GHHN_1903_MONOMER
   KEGG R02433

15. 3-sulfino-L-alanine:2-oxoglutarate aminotransferase, EC 2.6.1.-, 2.6.1.1
   2-oxoglutarate + 3-sulfino-L-alanine <=> 3-sulfinyl-pyruvate + L-glutamate  (intracellular)
   Genes: MCON_RS09795 or MCON_RS11790 or MCON_RS13175
   KEGG R02619

16. L-Cysteine:2-oxoglutarate aminotransferase, EC 2.6.1.1, 2.6.1.3
   2-oxoglutarate + L-cysteine zwitterion <=> 3-mercaptopyruvate + L-glutamate  (intracellular)
   Genes: MCON_RS09795 or MCON_RS11790 or MCON_RS13175
   KEGG R00895

17. L-cysteine:2-oxoglutarate aminotransferase, EC 2.6.1.1
   2-oxoglutarate + L-cysteine zwitterion <=> 3-mercaptopyruvate + glutamate(1-)  (intracellular)
   Genes: MCON_RS09795 or MCON_RS11790 or MCON_RS13175
   KEGG R00896